A KEGG organism pathway
Organism: Burkholderia pseudomallei MSHR346 (Prokaryotes > Bacteria > Betaproteobacteria > Burkholderia) (part 3 of 3)
Projected from a reference pathway through KEGG orthologs, so not all of it need apply to this organism.

[Further reactions]
- 2,4,6/3,5-Pentahydroxycyclohexanone <=> 3D-3,5/4-Trihydroxycyclohexane-1,2-dione. 2,4,6/3,5-Pentahydroxycyclohexanone <=> 3D-3,5/4-Trihydroxycyclohexane-1,2-dione + H2O (R02782, EC 4.2.1.44). Catalysed by inosose dehydratase: GBP346_A1698.
- 3D-3,5/4-Trihydroxycyclohexane-1,2-dione <=> 5-Deoxy-D-glucuronate. 3D-3,5/4-Trihydroxycyclohexane-1,2-dione + H2O <=> 5-Deoxy-D-glucuronate (R08603, EC 3.7.1.22). Catalysed by 3D-(3,5/4)-trihydroxycyclohexane-1,2-dione acylhydrolase (decyclizing): GBP346_A1699.
- 5-Deoxy-D-glucuronate <=> 2-Deoxy-5-keto-D-gluconic acid (R08503, EC 5.3.1.30). Catalysed by 5-deoxy-glucuronate isomerase: GBP346_A1697.
- 2-Deoxy-5-keto-D-gluconic acid <=> 2-Deoxy-5-keto-D-gluconic acid 6-phosphate. 2-Deoxy-5-keto-D-gluconic acid + ATP <=> 2-Deoxy-5-keto-D-gluconic acid 6-phosphate + ADP (R05661, EC 2.7.1.92). Catalysed by 5-dehydro-2-deoxygluconokinase: GBP346_A1700.
- Benzoyl phosphate <=> Benzoate. Benzoyl phosphate + H2O <=> Benzoate + Orthophosphate (R01421, EC 3.6.1.7). Catalysed by acylphosphatase: GBP346_B2401.
- Cholesterol <=> Cholest-4-en-3-one. Cholesterol + Oxygen <=> Cholest-4-en-3-one + Hydrogen peroxide (R01459, EC 1.1.3.6). Catalysed by cholesterol oxidase: GBP346_B2561.
- Pyridoxamine <=> Pyridoxal. Pyridoxamine + H2O + Oxygen <=> Pyridoxal + Ammonia + Hydrogen peroxide (R01710, EC 1.4.3.5). Catalysed by pyridoxamine 5'-phosphate oxidase: pdxH (GBP346_A0828).
- Pyridoxine <=> Pyridoxal. Pyridoxine + Oxygen <=> Pyridoxal + Hydrogen peroxide (R01711, EC 1.4.3.5). Catalysed by pyridoxamine 5'-phosphate oxidase: pdxH.
- L-Homoserine <=> O-Phospho-L-homoserine. ATP + L-Homoserine <=> ADP + O-Phospho-L-homoserine (R01771, EC 2.7.1.39). Catalysed by homoserine kinase type II: thrB (GBP346_B1858).
- O-Phospho-L-homoserine <=> L-Threonine. O-Phospho-L-homoserine + H2O <=> L-Threonine + Orthophosphate (R01466, EC 4.2.3.1). Catalysed by threonine synthase: thrC (GBP346_A2339).
- L-Threonine <=> Glycine. L-Threonine <=> Glycine + Acetaldehyde (R00751, EC 4.1.2.48). Catalysed by threonine aldolase: ltaE (GBP346_A2049), GBP346_B3009.
- L-Homoserine <=> L-Aspartate 4-semialdehyde. L-Homoserine + NAD+ <=> L-Aspartate 4-semialdehyde + NADH + H+ (R01773, EC 1.1.1.3). Catalysed by homoserine dehydrogenase: GBP346_A2340.
- L-Homoserine <=> L-Aspartate 4-semialdehyde. L-Homoserine + NADP+ <=> L-Aspartate 4-semialdehyde + NADPH + H+ (R01775, EC 1.1.1.3). Catalysed by homoserine dehydrogenase: GBP346_A2340.
- L-Homoserine <=> O-Succinyl-L-homoserine. Succinyl-CoA + L-Homoserine <=> CoA + O-Succinyl-L-homoserine (R01777, EC 2.3.1.46). Catalysed by homoserine O-acetyltransferase/O-succinyltransferase: metX (GBP346_A0096).
- 2,4-Diketo-3-deoxy-L-fuconate <=> (S)-Lactate. 2,4-Diketo-3-deoxy-L-fuconate + H2O <=> (S)-Lactate + Pyruvate (R10691, EC 3.7.1.26). Catalysed by 2,4-didehydro-3-deoxy-L-rhamnonate hydrolase: GBP346_B0331, GBP346_B0408, GBP346_B2352.
- D-Mannonate <=> D-Fructuronate. D-Mannonate + NAD+ <=> D-Fructuronate + NADH + H+ (R02454, EC 1.1.1.57). Catalysed by fructuronate reductase: GBP346_B1419.
- epsilon-Caprolactone <=> 6-Hydroxyhexanoic acid. epsilon-Caprolactone + H2O <=> 6-Hydroxyhexanoic acid (R03751, EC 3.1.1.17). Catalysed by gluconolactonase: GBP346_B2717.
- N-Succinyl-LL-2,6-diaminoheptanedioate <=> LL-2,6-Diaminoheptanedioate. N-Succinyl-LL-2,6-diaminoheptanedioate + H2O <=> Succinate + LL-2,6-Diaminoheptanedioate (R02734, EC 3.5.1.18). Catalysed by succinyl-diaminopimelate desuccinylase: dapE (GBP346_A2576).
- LL-2,6-Diaminoheptanedioate <=> meso-2,6-Diaminoheptanedioate (R02735, EC 5.1.1.7). Catalysed by diaminopimelate epimerase: dapF (GBP346_A0111).
- meso-2,6-Diaminoheptanedioate <=> L-Lysine. meso-2,6-Diaminoheptanedioate <=> L-Lysine + CO2 (R00451, EC 4.1.1.20). Catalysed by diaminopimelate decarboxylase: GBP346_A0453, lysA (GBP346_A3893), GBP346_B3101.
- 4-Hydroxy-3-methoxy-benzaldehyde <=> Vanillate. 4-Hydroxy-3-methoxy-benzaldehyde + NAD+ + H2O <=> Vanillate + NADH + H+ (R05699, EC 1.2.1.67). Catalysed by vanillin dehydrogenase: GBP346_B0393.
- L-Fuculose 1-phosphate <=> (S)-Lactaldehyde + Glycerone phosphate. L-Fuculose 1-phosphate <=> Glycerone phosphate + (S)-Lactaldehyde (R02262, EC 4.1.2.17). Catalysed by L-fuculose-phosphate aldolase: GBP346_A0929.
- 2-Carboxy-2,5-dihydro-5-oxofuran-2-acetate <=> 3-Carboxy-cis,cis-muconate (R03307, EC 5.5.1.2). Catalysed by 3-carboxy-cis,cis-muconate cycloisomerase: pcaB (GBP346_B2728).
- 2-Carboxy-2,5-dihydro-5-oxofuran-2-acetate <=> 2-Oxo-2,3-dihydrofuran-5-acetate. 2-Carboxy-2,5-dihydro-5-oxofuran-2-acetate <=> 2-Oxo-2,3-dihydrofuran-5-acetate + CO2 (R03470, EC 4.1.1.44). Catalysed by 4-carboxymuconolactone decarboxylase: GBP346_A2327, GBP346_B0621, GBP346_B2641, pcaC (GBP346_B2730).
- D-Allose 6-phosphate <=> D-Allulose 6-phosphate (R09030, EC 5.3.1.6). Catalysed by ribose 5-phosphate isomerase B: rpiB.
- Geranoyl-CoA <=> 3-(4-Methylpent-3-en-1-yl)pent-2-enedioyl-CoA. ATP + Geranoyl-CoA + HCO3- <=> ADP + Orthophosphate + 3-(4-Methylpent-3-en-1-yl)pent-2-enedioyl-CoA (R03494, EC 6.4.1.5). Catalysed by geranyl-CoA carboxylase alpha subunit: GBP346_B2220; geranyl-CoA carboxylase beta subunit: GBP346_B2217.
- 3-(4-Methylpent-3-en-1-yl)pent-2-enedioyl-CoA <=> 3-Hydroxy-3-(4-methylpent-3-en-1-yl)glutaryl-CoA. 3-Hydroxy-3-(4-methylpent-3-en-1-yl)glutaryl-CoA <=> 3-(4-Methylpent-3-en-1-yl)pent-2-enedioyl-CoA + H2O (R03493, EC 4.2.1.57). Catalysed by isohexenylglutaconyl-CoA hydratase: GBP346_B2219.
- 3-Hydroxy-3-(4-methylpent-3-en-1-yl)glutaryl-CoA <=> 7-Methyl-3-oxo-6-octenoyl-CoA. 3-Hydroxy-3-(4-methylpent-3-en-1-yl)glutaryl-CoA <=> 7-Methyl-3-oxo-6-octenoyl-CoA + Acetate (R08090, EC 4.1.3.4). Catalysed by hydroxymethylglutaryl-CoA lyase: GBP346_A0272.
- 7-Methyl-3-oxo-6-octenoyl-CoA <=> 5-Methylhex-4-enoyl-CoA + Acetyl-CoA. 7-Methyl-3-oxo-6-octenoyl-CoA + CoA <=> 5-Methylhex-4-enoyl-CoA + Acetyl-CoA (R08091, EC 2.3.1.16). Catalysed by acetyl-CoA acyltransferase: GBP346_A2401, GBP346_A0609.
- (2E)-5-Methylhexa-2,4-dienoyl-CoA <=> 3-Hydroxy-5-methylhex-4-enoyl-CoA. (2E)-5-Methylhexa-2,4-dienoyl-CoA + H2O <=> 3-Hydroxy-5-methylhex-4-enoyl-CoA (R08093, EC 4.2.1.17). Catalysed by enoyl-CoA hydratase: GBP346_A3718; 3-hydroxyacyl-CoA dehydrogenase / enoyl-CoA hydratase / 3-hydroxybutyryl-CoA epimerase: GBP346_A4262.
- 3-Hydroxy-5-methylhex-4-enoyl-CoA <=> 5-Methyl-3-oxo-4-hexenoyl-CoA. 3-Hydroxy-5-methylhex-4-enoyl-CoA + NAD+ <=> 5-Methyl-3-oxo-4-hexenoyl-CoA + NADH + H+ (R08094, EC 1.1.1.35). Catalysed by 3-hydroxyacyl-CoA dehydrogenase / enoyl-CoA hydratase / 3-hydroxybutyryl-CoA epimerase: GBP346_A4262.
- 5-Methyl-3-oxo-4-hexenoyl-CoA <=> 3-Methylcrotonyl-CoA. 5-Methyl-3-oxo-4-hexenoyl-CoA + CoA <=> 3-Methylcrotonyl-CoA + Acetyl-CoA (R08095, EC 2.3.1.16). Catalysed by acetyl-CoA acyltransferase: GBP346_A2401, GBP346_A0609.
- 4-Hydroxyphenylglyoxylate <=> 4-Hydroxybenzaldehyde. 4-Hydroxyphenylglyoxylate <=> 4-Hydroxybenzaldehyde + CO2 (R02672, EC 4.1.1.7). Catalysed by benzoylformate decarboxylase: GBP346_A0814.
- 2-Chloromaleylacetate <=> 2-Maleylacetate. 2-Chloromaleylacetate + NADH <=> 2-Maleylacetate + NAD+ + Cl- (R05355, EC 1.3.1.32). Catalysed by maleylacetate reductase: GBP346_A0964.
- 2-Aminoethylphosphonate <=> Phosphonoacetaldehyde. 2-Aminoethylphosphonate + Pyruvate <=> Phosphonoacetaldehyde + L-Alanine (R04152, EC 2.6.1.37). Catalysed by 2-aminoethylphosphonate-pyruvate transaminase: phnW (GBP346_B3158), GBP346_B3361.
- O-Phospho-L-serine <=> 3-Phosphonooxypyruvate. O-Phospho-L-serine + 2-Oxoglutarate <=> 3-Phosphonooxypyruvate + L-Glutamate (R04173, EC 2.6.1.52). Catalysed by phosphoserine aminotransferase: GBP346_A2634, serC (GBP346_A3066).
- 2,3,4,5-Tetrahydrodipicolinate <=> (2S,4S)-4-Hydroxy-2,3,4,5-tetrahydrodipicolinate. 2,3,4,5-Tetrahydrodipicolinate + NAD+ + H2O <=> (2S,4S)-4-Hydroxy-2,3,4,5-tetrahydrodipicolinate + NADH + H+ (R04198, EC 1.17.1.8). Catalysed by 4-hydroxy-tetrahydrodipicolinate reductase: dapB (GBP346_A3598).
- 2,3,4,5-Tetrahydrodipicolinate <=> (2S,4S)-4-Hydroxy-2,3,4,5-tetrahydrodipicolinate. 2,3,4,5-Tetrahydrodipicolinate + NADP+ + H2O <=> (2S,4S)-4-Hydroxy-2,3,4,5-tetrahydrodipicolinate + NADPH + H+ (R04199, EC 1.17.1.8). Catalysed by 4-hydroxy-tetrahydrodipicolinate reductase: dapB.
- 3-Chloro-cis,cis-muconate <=> Protoanemonin. 3-Chloro-cis,cis-muconate <=> Protoanemonin + Hydrochloric acid + CO2 (R05390, EC 5.5.1.1). Catalysed by muconate cycloisomerase: GBP346_B2006.
- Protoanemonin <=> cis-Acetylacrylate. Protoanemonin + H2O <=> cis-Acetylacrylate (R05510, EC 3.1.1.45). Catalysed by carboxymethylenebutenolidase: GBP346_B1837.
- 2-Bromomaleylacetate <=> 2-Maleylacetate. 2-Bromomaleylacetate + NADH + H+ <=> 2-Maleylacetate + NAD+ + Bromide (R07781, EC 1.3.1.32). Catalysed by maleylacetate reductase: GBP346_A0964.
- 2,3,4,5-Tetrahydrodipicolinate <=> N-Succinyl-2-L-amino-6-oxoheptanedioate. Succinyl-CoA + 2,3,4,5-Tetrahydrodipicolinate + H2O <=> CoA + N-Succinyl-2-L-amino-6-oxoheptanedioate (R04365, EC 2.3.1.117). Catalysed by 2,3,4,5-tetrahydropyridine-2,6-dicarboxylate N-succinyltransferase: dapD (GBP346_A2574).
- N-Succinyl-LL-2,6-diaminoheptanedioate <=> N-Succinyl-2-L-amino-6-oxoheptanedioate. N-Succinyl-LL-2,6-diaminoheptanedioate + 2-Oxoglutarate <=> N-Succinyl-2-L-amino-6-oxoheptanedioate + L-Glutamate (R04475, EC 2.6.1.17). Catalysed by acetylornithine/N-succinyldiaminopimelate aminotransferase: GBP346_A0918; N-succinyldiaminopimelate aminotransferase: dapC (GBP346_A2573).
- cis-4-Carboxymethylenebut-2-en-4-olide <=> 2-Maleylacetate. cis-4-Carboxymethylenebut-2-en-4-olide + H2O <=> 2-Maleylacetate (R03893, EC 3.1.1.45). Catalysed by carboxymethylenebutenolidase: GBP346_B1837.
- Chloroacetaldehyde <=> Chloroacetic acid. Chloroacetaldehyde + NAD+ + H2O <=> Chloroacetic acid + NADH + H+ (R05286, EC 1.2.1.3). Catalysed by aldehyde dehydrogenase (NAD+): GBP346_A1075, GBP346_A2256.
- Chloroacetic acid <=> Glycolate. Chloroacetic acid + H2O <=> Glycolate + Hydrochloric acid (R05287, EC 3.8.1.2, 3.8.1.3). Catalysed by 2-haloacid dehalogenase: dehII (GBP346_A2598), GBP346_B1977; haloacetate dehalogenase: GBP346_A0267.
- 4-Methylmuconolactone <=> 3-Methyl-cis,cis-hexadienedioate (R05300, EC 5.5.1.1). Catalysed by muconate cycloisomerase: GBP346_B2006.
- trans-3-Chloro-2-propene-1-ol <=> trans-3-Chloroallyl aldehyde. trans-3-Chloro-2-propene-1-ol + NAD+ <=> trans-3-Chloroallyl aldehyde + NADH + H+ (R05233, EC 1.1.1.1). Catalysed by S-(hydroxymethyl)glutathione dehydrogenase / alcohol dehydrogenase: GBP346_A0790; alcohol dehydrogenase, propanol-preferring: GBP346_B2044, GBP346_B2078; alcohol dehydrogenase: GBP346_A2168.
- trans-3-Chloroallyl aldehyde <=> trans-3-Chloroacrylic acid. trans-3-Chloroallyl aldehyde + H2O <=> trans-3-Chloroacrylic acid + 2 H+ (R05237, EC 1.2.1.3). Catalysed by aldehyde dehydrogenase (NAD+): GBP346_A1075, GBP346_A2256.
- cis-3-Chloro-2-propene-1-ol <=> cis-3-Chloroallyl aldehyde. cis-3-Chloro-2-propene-1-ol + NAD+ <=> cis-3-Chloroallyl aldehyde + NADH + H+ (R05234, EC 1.1.1.1). Catalysed by S-(hydroxymethyl)glutathione dehydrogenase / alcohol dehydrogenase: GBP346_A0790; alcohol dehydrogenase, propanol-preferring: GBP346_B2044, GBP346_B2078; alcohol dehydrogenase: GBP346_A2168.
- cis-3-Chloroallyl aldehyde <=> cis-3-Chloroacrylic acid. cis-3-Chloroallyl aldehyde + H2O <=> cis-3-Chloroacrylic acid + 2 H+ (R05238, EC 1.2.1.3). Catalysed by aldehyde dehydrogenase (NAD+): GBP346_A1075, GBP346_A2256.
- Phenylacetaldehyde <=> Phenylacetic acid. Phenylacetaldehyde + NAD+ + H2O <=> Phenylacetic acid + NADH + H+ (R02536, EC 1.2.1.39). Catalysed by phenylacetaldehyde dehydrogenase: GBP346_A4247, GBP346_B0531.
- Benzoylacetyl-CoA <=> Benzoyl-CoA. Benzoylacetyl-CoA + CoA <=> Benzoyl-CoA + Acetyl-CoA (R05506, EC 2.3.1.16). Catalysed by acetyl-CoA acyltransferase: GBP346_A2401, GBP346_A0609.
- 3-(3-Hydroxyphenyl)propanoic acid <=> 3-(2,3-Dihydroxyphenyl)propanoate. 3-(3-Hydroxyphenyl)propanoic acid + Oxygen + NADH + H+ <=> 3-(2,3-Dihydroxyphenyl)propanoate + H2O + NAD+ (R06786, EC 1.14.13.127). Catalysed by 3-(3-hydroxy-phenyl)propionate hydroxylase: GBP346_A3356.
- Phenylpropanoate <=> cis-3-(Carboxy-ethyl)-3,5-cyclo-hexadiene-1,2-diol. Phenylpropanoate + Oxygen + NADH + H+ <=> cis-3-(Carboxy-ethyl)-3,5-cyclo-hexadiene-1,2-diol + NAD+ (R06782, EC 1.14.12.19). Catalysed by 3-phenylpropionate/trans-cinnamate dioxygenase ferredoxin reductase component: GBP346_B0574; 3-phenylpropionate/trans-cinnamate dioxygenase ferredoxin component: GBP346_B0561.
- 4-Chlorocatechol <=> 3-Chloro-cis,cis-muconate. 4-Chlorocatechol + Oxygen <=> 3-Chloro-cis,cis-muconate (R04258, EC 1.13.11.1). Catalysed by catechol 1,2-dioxygenase: catA.
- cis-2-Chloro-4-carboxymethylenebut-2-en-1,4-olide <=> 2-Chloromaleylacetate. cis-2-Chloro-4-carboxymethylenebut-2-en-1,4-olide + H2O <=> 2-Chloromaleylacetate (R05511, EC 3.1.1.45). Catalysed by carboxymethylenebutenolidase: GBP346_B1837.
- trans-4-Carboxymethylenebut-2-en-4-olide <=> 2-Maleylacetate. trans-4-Carboxymethylenebut-2-en-4-olide + H2O <=> 2-Maleylacetate (R06838, EC 3.1.1.45). Catalysed by carboxymethylenebutenolidase: GBP346_B1837.
- D-Mannonate <=> 2-Dehydro-3-deoxy-D-gluconate. D-Mannonate <=> 2-Dehydro-3-deoxy-D-gluconate + H2O (R05606, EC 4.2.1.8). Catalysed by mannonate dehydratase: GBP346_B1421.
- Ferulate <=> Feruloyl-CoA. Ferulate + CoA + ATP <=> Feruloyl-CoA + Products of ATP breakdown (R05744, EC 6.2.1.34). Catalysed by trans-feruloyl-CoA synthase: fcs (GBP346_A4130), GBP346_B0394.
- N-Cyclohexylformamide <=> Cyclohexyl isocyanide. N-Cyclohexylformamide <=> Cyclohexyl isocyanide + H2O (R05771, EC 4.2.1.103). Catalysed by cyclohexyl-isocyanide hydratase: GBP346_B1965.
- 2,5-Dichloro-carboxymethylenebut-2-en-4-olide <=> 2,5-Dichloro-4-oxohex-2-enedioate. 2,5-Dichloro-carboxymethylenebut-2-en-4-olide + H2O <=> 2,5-Dichloro-4-oxohex-2-enedioate (R06835, EC 3.1.1.45). Catalysed by carboxymethylenebutenolidase: GBP346_B1837.
- 2,5-Dichloro-4-oxohex-2-enedioate <=> 2-Chloro-3-oxoadipate. 2,5-Dichloro-4-oxohex-2-enedioate + 2 NADH + 2 H+ <=> 2-Chloro-3-oxoadipate + Hydrochloric acid + 2 NAD+ (R06848, EC 1.3.1.32). Catalysed by maleylacetate reductase: GBP346_A0964.
- 4-Hydroxyphenacyl alcohol <=> 4-Hydroxybenzoate. 4-Hydroxyphenacyl alcohol + Oxygen <=> 4-Hydroxybenzoate + Formate (R01305, EC 1.13.11.41). Catalysed by 2,4'-dihydroxyacetophenone dioxygenase: GBP346_B0280.
- 1-Hydroxymethylnaphthalene <=> 1-Naphthaldehyde. 1-Hydroxymethylnaphthalene + NAD+ <=> 1-Naphthaldehyde + NADH + H+ (R06917, EC 1.1.1.1). Catalysed by S-(hydroxymethyl)glutathione dehydrogenase / alcohol dehydrogenase: GBP346_A0790; alcohol dehydrogenase, propanol-preferring: GBP346_B2044, GBP346_B2078; alcohol dehydrogenase: GBP346_A2168.
- (2-Naphthyl)methanol <=> 2-Naphthaldehyde. (2-Naphthyl)methanol + NAD+ <=> 2-Naphthaldehyde + NADH + H+ (R06927, EC 1.1.1.1). Catalysed by S-(hydroxymethyl)glutathione dehydrogenase / alcohol dehydrogenase: GBP346_A0790; alcohol dehydrogenase, propanol-preferring: GBP346_B2044, GBP346_B2078; alcohol dehydrogenase: GBP346_A2168.
- 2-Phenylacetamide <=> Phenylacetic acid. 2-Phenylacetamide + H2O <=> Phenylacetic acid + Ammonia (R02540, EC 3.5.1.4). Catalysed by amidase: GBP346_A1281, GBP346_A4021, GBP346_B0581, GBP346_B1671, pam.
- alpha-Oxo-benzeneacetic acid <=> Benzaldehyde. alpha-Oxo-benzeneacetic acid <=> Benzaldehyde + CO2 (R01764, EC 4.1.1.7). Catalysed by benzoylformate decarboxylase: GBP346_A0814.
- Thiobenzamide <=> Thiobenzamide S-oxide. Thiobenzamide + Oxygen + NADPH + H+ <=> Thiobenzamide S-oxide + NADP+ + H2O (R07836, EC 1.14.13.-). Catalysed by monooxygenase: GBP346_B2112.
- Thiobenzamide S-oxide <=> Thiobenzamide S,S-dioxide. Thiobenzamide S-oxide + NADPH + H+ + Oxygen <=> Thiobenzamide S,S-dioxide + NADP+ + H2O (R07837, EC 1.14.13.-). Catalysed by monooxygenase: GBP346_B2112.
- Benzamide <=> Benzoate. Benzamide + H2O <=> Benzoate + Ammonia (R05590, EC 3.5.1.4). Catalysed by amidase: GBP346_A1281, GBP346_A4021, GBP346_B0581, GBP346_B1671, pam.
- Links (R)-(+)-Citronellal and Citronellate. (R)-(+)-Citronellal + NAD+ + H2O <=> Citronellate + NADH + H+ (R08087, EC 1.2.1.-). Catalysed by citronellol/citronellal dehydrogenase: GBP346_B2216.
- Citronellyl-CoA <=> Geranoyl-CoA. Citronellyl-CoA + Acceptor <=> Geranoyl-CoA + Reduced acceptor (R08089, EC 1.3.99.-). Catalysed by citronellyl-CoA dehydrogenase: GBP346_B2218.
- Links (S)-(-)-Citronellal and Citronellate. (S)-(-)-Citronellal + NAD+ + H2O <=> Citronellate + NADH + H+ (R08096, EC 1.2.1.-). Catalysed by citronellol/citronellal dehydrogenase: GBP346_B2216.
- 2-Fluorobenzoate <=> 2-Fluorocyclohexadiene-cis,cis-1,2-diol-1-carboxylate. 2-Fluorobenzoate + NADH + H+ + Oxygen <=> 2-Fluorocyclohexadiene-cis,cis-1,2-diol-1-carboxylate + NAD+ (R08100, EC 1.14.12.10). Catalysed by benzoate/toluate 1,2-dioxygenase subunit alpha: benA; benzoate/toluate 1,2-dioxygenase subunit beta: benB; benzoate/toluate 1,2-dioxygenase reductase component: GBP346_B2023.
- 2-Fluorobenzoate <=> 6-Fluorocyclohexadiene-cis,cis-1,2-diol-1-carboxylate. 2-Fluorobenzoate + NADH + H+ + Oxygen <=> 6-Fluorocyclohexadiene-cis,cis-1,2-diol-1-carboxylate + NAD+ (R08101, EC 1.14.12.10). Catalysed by benzoate/toluate 1,2-dioxygenase subunit alpha: benA; benzoate/toluate 1,2-dioxygenase subunit beta: benB; benzoate/toluate 1,2-dioxygenase reductase component: GBP346_B2023.
- 3-Fluorocatechol <=> 2-Fluoro-cis,cis-muconate. 3-Fluorocatechol + Oxygen <=> 2-Fluoro-cis,cis-muconate (R08114, EC 1.13.11.1). Catalysed by catechol 1,2-dioxygenase: catA.
- 5-Fluoromuconolactone <=> 2-Maleylacetate. 5-Fluoromuconolactone + H2O <=> 2-Maleylacetate + Hydrofluoric acid (R08120, EC 3.1.1.45). Catalysed by carboxymethylenebutenolidase: GBP346_B1837.
- 4-Fluorocatechol <=> 3-Fluoro-cis,cis-muconate. 4-Fluorocatechol + Oxygen <=> 3-Fluoro-cis,cis-muconate (R08115, EC 1.13.11.1). Catalysed by catechol 1,2-dioxygenase: catA.
- 3-Fluoro-cis,cis-muconate <=> 4-Fluoromuconolactone (R08116, EC 5.5.1.1). Catalysed by muconate cycloisomerase: GBP346_B2006.
- 4-Fluoromuconolactone <=> 2-Maleylacetate. 4-Fluoromuconolactone + H2O <=> 2-Maleylacetate + Hydrofluoric acid (R08121, EC 3.1.1.45). Catalysed by carboxymethylenebutenolidase: GBP346_B1837.
- 3-Fluorobenzoate <=> 3-Fluorocyclohexadiene-cis,cis-1,2-diol-1-carboxylate. 3-Fluorobenzoate + NADH + Oxygen + H+ <=> 3-Fluorocyclohexadiene-cis,cis-1,2-diol-1-carboxylate + NAD+ (R08108, EC 1.14.12.10). Catalysed by benzoate/toluate 1,2-dioxygenase subunit alpha: benA; benzoate/toluate 1,2-dioxygenase subunit beta: benB; benzoate/toluate 1,2-dioxygenase reductase component: GBP346_B2023.
- 3-Fluorocyclohexadiene-cis,cis-1,2-diol-1-carboxylate <=> 3-Fluorocatechol. 3-Fluorocyclohexadiene-cis,cis-1,2-diol-1-carboxylate + NAD+ <=> 3-Fluorocatechol + NADH + CO2 + H+ (R08111, EC 1.3.1.25). Catalysed by dihydroxycyclohexadiene carboxylate dehydrogenase: GBP346_B2024.
- 3-Fluorobenzoate <=> 5-Fluorocyclohexadiene-cis,cis-1,2-diol-1-carboxylate. 3-Fluorobenzoate + NADH + H+ + Oxygen <=> 5-Fluorocyclohexadiene-cis,cis-1,2-diol-1-carboxylate + NAD+ (R08109, EC 1.14.12.10). Catalysed by benzoate/toluate 1,2-dioxygenase subunit alpha: benA; benzoate/toluate 1,2-dioxygenase subunit beta: benB; benzoate/toluate 1,2-dioxygenase reductase component: GBP346_B2023.
- 5-Fluorocyclohexadiene-cis,cis-1,2-diol-1-carboxylate <=> 4-Fluorocatechol. 5-Fluorocyclohexadiene-cis,cis-1,2-diol-1-carboxylate + NAD+ <=> 4-Fluorocatechol + NADH + CO2 + H+ (R08112, EC 1.3.1.25). Catalysed by dihydroxycyclohexadiene carboxylate dehydrogenase: GBP346_B2024.
- 4-Fluorobenzoate <=> 4-Fluorocyclohexadiene-cis,cis-1,2-diol-1-carboxylate. 4-Fluorobenzoate + NADH + H+ + Oxygen <=> 4-Fluorocyclohexadiene-cis,cis-1,2-diol-1-carboxylate + NAD+ (R08110, EC 1.14.12.10). Catalysed by benzoate/toluate 1,2-dioxygenase subunit alpha: benA; benzoate/toluate 1,2-dioxygenase subunit beta: benB; benzoate/toluate 1,2-dioxygenase reductase component: GBP346_B2023.
- 4-Fluorocyclohexadiene-cis,cis-1,2-diol-1-carboxylate <=> 4-Fluorocatechol. 4-Fluorocyclohexadiene-cis,cis-1,2-diol-1-carboxylate + NAD+ <=> 4-Fluorocatechol + NADH + CO2 + H+ (R08113, EC 1.3.1.25). Catalysed by dihydroxycyclohexadiene carboxylate dehydrogenase: GBP346_B2024.
- L-Fucose <=> L-Fucono-1,5-lactone. L-Fucose + NAD+ <=> L-Fucono-1,5-lactone + NADH + H+ (R08926, EC 1.1.1.122). Catalysed by D-threo-aldose 1-dehydrogenase: GBP346_B0328.
- L-Fucono-1,5-lactone <=> L-Fuconate. L-Fucono-1,5-lactone + H2O <=> L-Fuconate (R10689, EC 3.1.1.120). Catalysed by L-fucono-1,5-lactonase: GBP346_B0329, GBP346_B0405.
- 2-Dehydro-3-deoxy-L-fuconate <=> 2,4-Diketo-3-deoxy-L-fuconate. 2-Dehydro-3-deoxy-L-fuconate + NAD+ <=> 2,4-Diketo-3-deoxy-L-fuconate + NADH + H+ (R10690, EC 1.1.1.434). Catalysed by 2-dehydro-3-deoxy-L-fuconate 4-dehydrogenase: GBP346_B0330, GBP346_B0407.
- Tetrachlorocatechol <=> Tetrachloro-cis,cis-muconate. Tetrachlorocatechol + Oxygen <=> Tetrachloro-cis,cis-muconate (R09134, EC 1.13.11.1). Catalysed by catechol 1,2-dioxygenase: catA.
- 2,3,5-Trichlorodienelactone <=> 2,3,5-Trichloromaleylacetate. 2,3,5-Trichlorodienelactone + H2O <=> 2,3,5-Trichloromaleylacetate (R09136, EC 3.1.1.45). Catalysed by carboxymethylenebutenolidase: GBP346_B1837.
- 2,3,5-Trichloromaleylacetate <=> 2,4-Dichloro-3-oxoadipate. 2,3,5-Trichloromaleylacetate + 2 NADH + 2 H+ <=> 2,4-Dichloro-3-oxoadipate + 2 NAD+ + Hydrochloric acid (R09137, EC 1.3.1.32). Catalysed by maleylacetate reductase: GBP346_A0964.
- 2,3,5-Trichloromaleylacetate <=> 2,4-Dichloro-3-oxoadipate. 2,3,5-Trichloromaleylacetate + 2 NADPH + 2 H+ <=> 2,4-Dichloro-3-oxoadipate + 2 NADP+ + Hydrochloric acid (R09138, EC 1.3.1.32). Catalysed by maleylacetate reductase: GBP346_A0964.
- 3-Chloro-2-methyldienelactone <=> 3-Chloro-2-methylmaleylacetate. 3-Chloro-2-methyldienelactone + H2O <=> 3-Chloro-2-methylmaleylacetate (R09220, EC 3.1.1.45). Catalysed by carboxymethylenebutenolidase: GBP346_B1837.
- 2-Chloro-5-methyl-cis-dienelactone <=> 2-Chloro-5-methylmaleylacetate. 2-Chloro-5-methyl-cis-dienelactone + H2O <=> 2-Chloro-5-methylmaleylacetate (R09222, EC 3.1.1.45). Catalysed by carboxymethylenebutenolidase: GBP346_B1837.
- 2-Chloro-5-methylmaleylacetate <=> 5-Methylmaleylacetate. 2-Chloro-5-methylmaleylacetate + NADH + H+ <=> 5-Methylmaleylacetate + NAD+ + Hydrochloric acid (R09223, EC 1.3.1.32). Catalysed by maleylacetate reductase: GBP346_A0964.
- 5-Methylmaleylacetate <=> 2-Methyl-3-oxoadipate. 5-Methylmaleylacetate + NADH + H+ <=> 2-Methyl-3-oxoadipate + NAD+ (R09224, EC 1.3.1.32). Catalysed by maleylacetate reductase: GBP346_A0964.
- Ethanol <=> Acetaldehyde. Ethanol + Ubiquinone <=> Acetaldehyde + Ubiquinol (R09479, EC 1.1.5.5). Catalysed by alcohol dehydrogenase (quinone), cytochrome c subunit: GBP346_A0698.
- 1D-chiro-Inositol <=> 1-Keto-D-chiro-inositol. 1D-chiro-Inositol + NAD+ <=> 1-Keto-D-chiro-inositol + NADH + H+ (R09951, EC 1.1.1.369). Catalysed by myo-inositol 2-dehydrogenase / D-chiro-inositol 1-dehydrogenase: GBP346_A1705, GBP346_A1706.
- Links beta-Citronellol and (R)-(+)-Citronellal. beta-Citronellol + NAD+ <=> (R)-(+)-Citronellal + NADH + H+ (R10125, EC 1.1.1.-). Catalysed by citronellol/citronellal dehydrogenase: GBP346_B2216.
- Links (-)-Citronellol and (S)-(-)-Citronellal. (-)-Citronellol + NAD+ <=> (S)-(-)-Citronellal + NADH + H+ (R10126, EC 1.1.1.-). Catalysed by citronellol/citronellal dehydrogenase: GBP346_B2216.
- Methanesulfonic acid <=> Sulfite. Methanesulfonic acid + Reduced FMN + Oxygen <=> FMN + Sulfite + H2O + Formaldehyde (R10206, EC 1.14.14.34, 1.14.14.5). Catalysed by FMN reductase: GBP346_B1350; alkanesulfonate monooxygenase: ssuD_1 (GBP346_A1859).
- beta-L-Fucopyranose <=> L-Fucono-1,5-lactone. beta-L-Fucopyranose + NADP+ <=> L-Fucono-1,5-lactone + NADPH + H+ (R13105, EC 1.1.1.435). Catalysed by L-fucose dehydrogenase: GBP346_B0409.
- 3,24-Dioxocholest-4-en-26-oyl-CoA <=> 3-Oxochol-4-en-24-oyl-CoA. 3,24-Dioxocholest-4-en-26-oyl-CoA + CoA <=> 3-Oxochol-4-en-24-oyl-CoA + Propanoyl-CoA (R13467, EC 2.3.1.16). Catalysed by acetyl-CoA acyltransferase: GBP346_A2401, GBP346_A0609.
- 3,22-Dioxochol-4-en-24-oyl-CoA <=> 3-Oxopregnene-20-carboxyl-CoA. 3,22-Dioxochol-4-en-24-oyl-CoA + CoA <=> 3-Oxopregnene-20-carboxyl-CoA + Acetyl-CoA (R13471, EC 2.3.1.16). Catalysed by acetyl-CoA acyltransferase: GBP346_A2401, GBP346_A0609.
- 3-[(3aS,4S,5R,7aS)-5-Hydroxy-7a-methyl-1-oxooctahydro-1H-inden-4-yl]-3-oxopropanoyl-CoA <=> (3aS,4S,5R,7aS)-5-Hydroxy-7a-methyl-1-oxooctahydro-1H-indene-4-carboxyl-CoA + Acetyl-CoA. 3-[(3aS,4S,5R,7aS)-5-Hydroxy-7a-methyl-1-oxooctahydro-1H-inden-4-yl]-3-oxopropanoyl-CoA + CoA <=> (3aS,4S,5R,7aS)-5-Hydroxy-7a-methyl-1-oxooctahydro-1H-indene-4-carboxyl-CoA + Acetyl-CoA (R13479, EC 2.3.1.16). Catalysed by acetyl-CoA acyltransferase: GBP346_A2401, GBP346_A0609.
- 9-Carboxy-6-methyl-3,7-dioxononanoyl-CoA <=> 7-Carboxy-4-methyl-5-oxoheptanoyl-CoA. 9-Carboxy-6-methyl-3,7-dioxononanoyl-CoA + CoA <=> 7-Carboxy-4-methyl-5-oxoheptanoyl-CoA + Acetyl-CoA (R13483, EC 2.3.1.16). Catalysed by acetyl-CoA acyltransferase: GBP346_A2401, GBP346_A0609.

[Other genes on the map]
- GBP346_A4263: alpha-methylacyl-CoA racemase (2-methylacyl-CoAracemase) [K01796; EC 5.1.99.4]
- fdx (GBP346_A2774): ferredoxin, 2Fe-2S type, ISC system [K04755]
- GBP346_B0117: monooxygenase, luciferase family [K17228; EC 1.14.14.35]
- GBP346_B0392: P-hydroxycinnamoyl CoA hydratase/lyase [K18383; EC 4.1.2.61]
- GBP346_B1893: pectin degradation protein KdgF [K26933; EC 4.2.99.25]
- GBP346_B0410: conserved hypothetical protein [K29028; EC 5.1.3.29]

This pathway is Microbial metabolism in diverse environments - Burkholderia pseudomallei MSHR346.
KEGG pathway bpr01120

[Modules complete in this genome]
- Pentose phosphate pathway (Pentose phosphate cycle) (M00004)
- Pentose phosphate pathway, oxidative phase, glucose-6P => ribulose-5P (M00006)
- Pentose phosphate pathway, non-oxidative phase, fructose-6P => ribose-5P (M00007)
- Entner-Doudoroff pathway, glucose-6P => glyceraldehyde-3P + pyruvate (M00008)
- Assimilatory sulfate reduction, sulfate => H2S (M00176)
- Homoprotocatechuate degradation, homoprotocatechuate => 2-oxohept-3-enedioate (M00533)
- Assimilatory nitrate reduction, nitrate => ammonia (M00531)
- Dissimilatory nitrate reduction, nitrate => ammonia (M00530)
- Benzoate degradation, benzoate => catechol / methylbenzoate => methylcatechol (M00551)
- Anthranilate degradation, anthranilate => catechol (M00637)
- Catechol ortho-cleavage, catechol => 3-oxoadipate (M00568)
- Phosphate acetyltransferase-acetate kinase pathway, acetyl-CoA => acetate (M00579)
- CAM (Crassulacean acid metabolism), dark (M00168)
- Methylcitrate cycle (M00982)
